AGORA2 Clostridioides difficile CIP 107932: Arginine and proline metabolism
Organism: Clostridioides difficile CIP 107932
27 reactions and 52 genes.

- 1-Pyrroline-4-hydroxy-2-carboxylate + H2O + H+ <=> 2,5-Dioxopentanoate + Ammonium in the cytosol. 1-Pyrroline-4-hydroxy-2-carboxylate aminohydrolase (decyclizing) (EC 3.5.4.22), encoded by EAA_RS0208700.
- 5-Deoxyadenosine + H2O => 5-deoxyribose + Adenine in the cytosol. 5-deoxyadenosine nuclosidase, no gene assigned.
- N(2)-acetyl-L-ornithine + Carbamoyl phosphate => N-Acetyl-L-citrulline + phosphate in the cytosol. N-acetylornithine carbamoyltransferase (EC 2.1.3.9), encoded by WP_003430702.1 or WP_009892019.1 or KNZ77_RS17415 or WP_003430704.1.
- N(2)-acetyl-L-ornithine + 2-Oxoglutarate <=> 2-acetamido-5-oxopentanoate + L-glutamate in the cytosol. acetylornithine transaminase (EC 2.6.1.11), encoded by 499176.4.1591_7.peg.
- N(2)-acetyl-L-ornithine + L-glutamate <=> N-acetyl-L-glutamate(2-) + Ornithine in the cytosol. ornithine transacetylase (EC 2.3.1.35), encoded by 499176.4.3593_17.peg.
- N-acetyl-L-glutamate(2-) + ATP => N-acetyl-L-gamma-glutamyl phosphate(3-) + ADP in the cytosol. acetylglutamate kinase (EC 2.7.2.8), encoded by 499176.4.1590_19_1.peg.
- 4-Aminobutanoate + L-arginine <=> 4-Guanidinobutanoate + Ornithine in the cytosol. L-Arginine:glycine amidinotransferase, encoded by EAA_RS0215360 or EAA_RS0210550 or EAA_RS0211615.
- S-Adenosyl-L-methionine + H+ => S-Adenosylmethioninamine + CO2 in the cytosol. Adenosylmethionine Decarboxylase (EC 4.1.1.50), no gene assigned.
- Allophanate + H2O + 3 H+ => 2 CO2 + 2 Ammonium in the cytosol. allophanate hydrolase (EC 3.5.1.54), encoded by (pxpB or WP_009889167.1) or (EAA_RS0206675 and EAA_RS0206670).
- L-arginine + H+ => agmatinium(2+) + CO2 in the cytosol. arginine decarboxylase (EC 4.1.1.19), encoded by WP_009892114.1 or EAA_RS0204545 or KNZ77_RS04770.
- agmatinium(2+) + H2O => Putrescine + Urea in the cytosol. agmatinase (EC 3.5.3.11), encoded by EAA_RS0204560 or speB.
- Putrescine + Spermidine <=> trimethylenediaminium + Homospermidine in the cytosol. Spermidine:putrescine 4-aminobutyltransferase, encoded by KNZ77_RS09020.
- creatinine + H2O + H+ <=> N-Methylhydantoin + Ammonium in the cytosol. Creatinine iminohydrolase, encoded by EAA_RS0208690.
- 2-Oxoglutarate + erythro-4-hydroxy-L-glutamate(1-) => 4-hydroxy-2-oxoglutarate(2-) + L-glutamate in the cytosol. L-Erythro-4-Hydroxyglutamate:2-Oxoglutarate Aminotransferase (EC 2.6.1.1), encoded by WP_009890569.1 or EAA_RS0206785 or EAA_RS0216790 or EAA_RS0211450 or EAA_RS0206415 or EAA_RS0211890 or EAA_RS0200210 or KNZ77_RS06500 or WP_009892490.1 or KNZ77_RS13990 or EAA_RS0217140 or EAA_RS0211290 or EAA_RS0205125 or EAA_RS0214215.
- gamma-glutamyl-gamma-butyraldehyde + H2O + NADP+ <=> gamma-glutamyl-gamma aminobutyric acid + 2 H+ + NADPH in the cytosol. gamma-glutamyl-gamma aminobutyric acid dehydrogenase (EC 1.2.1.-), encoded by EAA_RS0216195 or KNZ77_RS16025.
- gamma-glutamyl-gamma-butyraldehyde + H2O + NAD+ <=> gamma-glutamyl-gamma aminobutyric acid + 2 H+ + NADH in the cytosol. Gamma-glutamyl-gamma aminobutyric acid dehydrogenase, NAD (EC 1.2.1.-), encoded by EAA_RS0216195 or KNZ77_RS16025.
- Glutathionylspermidine + H2O => Reduced glutathione + Spermidine in the cytosol. Glutathionylspermidine amidase (EC 3.5.1.78), encoded by EAA_RS0215925.
- trans-4-hydroxy-L-proline => 1-Pyrroline-5-carboxylate + H2O + H+ in the cytosol. Hydroxyproline dehydratase, no gene assigned.
- 1-Pyrroline-5-carboxylate + 2 H+ + NADPH => NADP+ + L-proline in the cytosol. Pyrroline-5-Carboxylate Reductase (EC 1.5.1.2), no gene assigned.
- NADP+ + L-proline <=> 1-Pyrroline-5-carboxylate + 2 H+ + NADPH in the cytosol. L-ProlineNADP+ 5-oxidoreductase (EC 1.5.1.2), encoded by EAA_RS0216500 or WP_009889333.1 or WP_009891755.1 or EAA_RS0207265.
- NAD+ + L-proline => 1-Pyrroline-5-carboxylate + 2 H+ + NADH in the cytosol. L-ProlineNAD+ 5-Oxidoreductase (EC 1.5.1.2, 1.5.99.8), encoded by WP_009891755.1 or EAA_RS0207265 or WP_009889333.1 or EAA_RS0216500.
- FAD + L-proline => 1-Pyrroline-5-carboxylate + FADH2 + H+ in the cytosol. Proline Dehydrogenase (EC 1.5.-.-, 1.5.99.8), no gene assigned.
- L-proline <=> D-proline in the cytosol. proline racemase (EC 5.1.1.4), encoded by EAA_RS0216270 or KNZ77_RS16095.
- 5-Aminopentanoate + Lipoate <=> dihydrolipoate + H+ + D-proline in the cytosol. 5-Aminopentanoate:lipoate oxidoreductase (cyclizing) (EC 1.4.1.12, 1.21.4.1), encoded by (EAA_RS0216295 or EAA_RS0216290) or (EAA_RS0216285 or EAA_RS0216305 or EAA_RS0216280) or (EAA_RS0216280 or EAA_RS0216285 or EAA_RS0216305).
- H+ + NADH + D-proline => 5-Aminopentanoate + NAD+ in the cytosol. D-proline reductase (EC 1.21.4.1), no gene assigned.
- 5-Methylthioadenosine + H2O => 5-Methylthio-D-ribose + Adenine in the cytosol. methylthioadenosine nucleosidase (EC 3.2.2.16), encoded by (EAA_RS0212895 or EAA_RS0213070) and (EAA_RS0212895 or EAA_RS0213070).
- trans-4-hydroxy-L-proline + FAD <=> L-1-Pyrroline-3-hydroxy-5-carboxylate + FADH2 + H+ in the cytosol. Proline dehydrogenase (trans-4-Hydroxy-L-proline) (EC 1.5.99.8), no gene assigned.

Genes: EAA_RS0208700, EAA_RS0216295, EAA_RS0216290, EAA_RS0216285, EAA_RS0216305, EAA_RS0216280, 499176.4.1590_19_1.peg, WP_003430702.1, WP_009892019.1, KNZ77_RS17415, WP_003430704.1, 499176.4.1591_7.peg, EAA_RS0204560, speB, pxpB, WP_009889167.1, EAA_RS0206675, EAA_RS0206670, EAA_RS0215360, EAA_RS0210550, EAA_RS0211615, WP_009892114.1, EAA_RS0204545, KNZ77_RS04770, EAA_RS0208690, WP_009890569.1, EAA_RS0206785, EAA_RS0216790, EAA_RS0211450, EAA_RS0206415, EAA_RS0211890, EAA_RS0200210, KNZ77_RS06500, WP_009892490.1, KNZ77_RS13990, EAA_RS0217140, EAA_RS0211290, EAA_RS0205125, EAA_RS0214215, EAA_RS0216195, KNZ77_RS16025, EAA_RS0215925, EAA_RS0212895, EAA_RS0213070, 499176.4.3593_17.peg, EAA_RS0216500, WP_009889333.1, WP_009891755.1, EAA_RS0207265, EAA_RS0216270, KNZ77_RS16095, KNZ77_RS09020